One subsystem of Gut microbiome atlas model msp_0368c, a genome-scale metabolic model of Aeromonas veronii (metagenomic species pangenome msp_0368c): 15 reactions.
The model file names no subsystems; reactions are grouped by the subsystem or pathway that their identifiers have in BiGG, VMH, KEGG or MetaCyc, so a group may be only a fragment of its pathway.

1. UDPglucuronate 4-epimerase, EC 5.1.3.6
   UDPglucuronate <=> UDPgalacturonate  (cytosol)

2. beta-D-Glucose 1-phosphate 1,6-phosphomutase, EC 5.4.2.6
   beta-D-Glucose 1-phosphate <=> beta-D-Glucose 6-phosphate  (cytosol)

3. Protein-N(pai)-phosphohistidine:sugar N(pai)-phosphotransferase, EC 2.7.1.69
   H+ + Sucrose + Protein N-pros-phosphohistidine => 6-Phosphosucrose + Protein histidine  (cytosol)

4. Sucrose 6-phosphate fructohydrolase, EC 3.2.1.26
   H2O + 6-Phosphosucrose => D-glucose-6-phosphate + D-Fructose  (cytosol)

5. 1,4-alpha-D-Glucan:orthophosphate alpha-D-glucosyltransferase, EC 2.4.1.1
   Phosphate + H+ + Starch <=> Glucose-1-phosphate + Amylose  (cytosol)

6. ATP:alpha-D-glucose-1-phosphate adenyltransferase, EC 2.7.7.27
   ATP + Glucose-1-phosphate <=> PPi + ADPglucose  (cytosol)

7. Cyclomaltodextrin dextrin-hydrolase (decyclizing), EC 3.2.1.54
   H2O + Cyclomaltodextrin => Maltodextrin  (cytosol)

8. rxn11965, EC 2.7.1.69
   H+ + TRHL + Protein N-pros-phosphohistidine => Trehalose 6-phosphate + Protein histidine  (cytosol)

9. alpha,alpha-Trehalose-6-phosphate phosphoglucohydrolase, EC 3.2.1.122, 3.2.1.93
   H2O + Trehalose 6-phosphate => D-Glucose + D-glucose-6-phosphate  (cytosol)

10. Amylomaltase (maltotriose), EC 2.4.1.25
   Maltose + Amylotriose <=> D-Glucose + Maltotetraose  (cytosol)

11. Amylomaltase (maltotetraose), EC 2.4.1.25
   Maltose + Maltotetraose <=> D-Glucose + Maltopentaose  (cytosol)

12. Amylomaltase (maltopentaose), EC 2.4.1.25
   Maltose + Maltopentaose <=> D-Glucose + Maltohexaose  (cytosol)

13. 1,4-alpha-D-Glucan maltohydrolase, EC 3.2.1.2
   Starch => 4 D-Glucose + Maltose  (cytosol)

14. alpha-D-Glucoside glucohydrolase, EC 3.2.1.20
   H2O + Maltose => 2 D-Glucose  (cytosol)

15. Protein-N(pai)-phosphohistidine:sugar N(pai)-phosphotransferase, EC 2.7.1.69
   H+ + Maltose + Protein N-pros-phosphohistidine => maltose-6-phosphate + Protein histidine  (cytosol)

Subsystem: Starch and sucrose metabolism